One subsystem of Serratia_liquefaciens_S45_bc45_testmultiplegenomes (TheMEMOLab/SalmonMicrobialGenomeAtlas_SMGA), a genome-scale metabolic model of Serratia liquefaciens: 18 reactions and 7 genes.

reaction | equation | compartment | EC | gene rule | PMID
Hydrolysis of L-alanyl-L-aspartate | L-alanyl-L-aspartate + H2O ⇌ L-alanine + L-aspartate | cytosol | - | (Serratia_liquefaciens_S45_bc45__testmultiplegenomes.RAST.CDS.458 or Serratia_liquefaciens_S45_bc45__testmultiplegenomes.RAST.CDS.3020) or Serratia_liquefaciens_S45_bc45__testmultiplegenomes.RAST.CDS.239 or Serratia_liquefaciens_S45_bc45__testmultiplegenomes.RAST.CDS.5491 or (Serratia_liquefaciens_S45_bc45__testmultiplegenomes.RAST.CDS.1407 or Serratia_liquefaciens_S45_bc45__testmultiplegenomes.RAST.CDS.4145) or Serratia_liquefaciens_S45_bc45__testmultiplegenomes.RAST.CDS.239 or Serratia_liquefaciens_S45_bc45__testmultiplegenomes.RAST.CDS.3194 | -
Hydrolysis of L-alanyl-L-glutamine | L-alanyl-L-glutamine + H2O ⇌ L-alanine + L-glutamine | cytosol | - | (Serratia_liquefaciens_S45_bc45__testmultiplegenomes.RAST.CDS.3020 or Serratia_liquefaciens_S45_bc45__testmultiplegenomes.RAST.CDS.458) or Serratia_liquefaciens_S45_bc45__testmultiplegenomes.RAST.CDS.239 or Serratia_liquefaciens_S45_bc45__testmultiplegenomes.RAST.CDS.5491 or (Serratia_liquefaciens_S45_bc45__testmultiplegenomes.RAST.CDS.1407 or Serratia_liquefaciens_S45_bc45__testmultiplegenomes.RAST.CDS.4145) or Serratia_liquefaciens_S45_bc45__testmultiplegenomes.RAST.CDS.239 or Serratia_liquefaciens_S45_bc45__testmultiplegenomes.RAST.CDS.3194 | -
Hydrolysis of L-alanyl-L-glutamate | L-alanyl-L-glutamate + H2O ⇌ L-alanine + L-glutamate | cytosol | - | (Serratia_liquefaciens_S45_bc45__testmultiplegenomes.RAST.CDS.3020 or Serratia_liquefaciens_S45_bc45__testmultiplegenomes.RAST.CDS.458) or Serratia_liquefaciens_S45_bc45__testmultiplegenomes.RAST.CDS.239 or Serratia_liquefaciens_S45_bc45__testmultiplegenomes.RAST.CDS.5491 or (Serratia_liquefaciens_S45_bc45__testmultiplegenomes.RAST.CDS.4145 or Serratia_liquefaciens_S45_bc45__testmultiplegenomes.RAST.CDS.1407) or Serratia_liquefaciens_S45_bc45__testmultiplegenomes.RAST.CDS.239 or Serratia_liquefaciens_S45_bc45__testmultiplegenomes.RAST.CDS.3194 | -
Hydrolysis of L-alanylglycine | L-alanylglycine + H2O ⇌ L-alanine + Glycine | cytosol | - | (Serratia_liquefaciens_S45_bc45__testmultiplegenomes.RAST.CDS.3020 or Serratia_liquefaciens_S45_bc45__testmultiplegenomes.RAST.CDS.458) or Serratia_liquefaciens_S45_bc45__testmultiplegenomes.RAST.CDS.239 or Serratia_liquefaciens_S45_bc45__testmultiplegenomes.RAST.CDS.5491 or (Serratia_liquefaciens_S45_bc45__testmultiplegenomes.RAST.CDS.1407 or Serratia_liquefaciens_S45_bc45__testmultiplegenomes.RAST.CDS.4145) or Serratia_liquefaciens_S45_bc45__testmultiplegenomes.RAST.CDS.239 or Serratia_liquefaciens_S45_bc45__testmultiplegenomes.RAST.CDS.3194 | -
Hydrolysis of L-alanyl-L-histidine | L-alanyl-L-histidine + H2O ⇌ L-alanine + L-histidine | cytosol | - | (Serratia_liquefaciens_S45_bc45__testmultiplegenomes.RAST.CDS.3020 or Serratia_liquefaciens_S45_bc45__testmultiplegenomes.RAST.CDS.458) or Serratia_liquefaciens_S45_bc45__testmultiplegenomes.RAST.CDS.239 or Serratia_liquefaciens_S45_bc45__testmultiplegenomes.RAST.CDS.5491 or (Serratia_liquefaciens_S45_bc45__testmultiplegenomes.RAST.CDS.4145 or Serratia_liquefaciens_S45_bc45__testmultiplegenomes.RAST.CDS.1407) or Serratia_liquefaciens_S45_bc45__testmultiplegenomes.RAST.CDS.239 or Serratia_liquefaciens_S45_bc45__testmultiplegenomes.RAST.CDS.3194 | -
Hydrolysis of L-alanyl-L-leucine | L-alanyl-L-leucine + H2O ⇌ L-alanine + L-leucine | cytosol | - | (Serratia_liquefaciens_S45_bc45__testmultiplegenomes.RAST.CDS.3020 or Serratia_liquefaciens_S45_bc45__testmultiplegenomes.RAST.CDS.458) or Serratia_liquefaciens_S45_bc45__testmultiplegenomes.RAST.CDS.239 or Serratia_liquefaciens_S45_bc45__testmultiplegenomes.RAST.CDS.5491 or (Serratia_liquefaciens_S45_bc45__testmultiplegenomes.RAST.CDS.4145 or Serratia_liquefaciens_S45_bc45__testmultiplegenomes.RAST.CDS.1407) or Serratia_liquefaciens_S45_bc45__testmultiplegenomes.RAST.CDS.239 or Serratia_liquefaciens_S45_bc45__testmultiplegenomes.RAST.CDS.3194 | -
Hydrolysis of L-alanyl-L-threonine | L-alanyl-L-threonine + H2O ⇌ L-alanine + L-threonine | cytosol | - | (Serratia_liquefaciens_S45_bc45__testmultiplegenomes.RAST.CDS.3020 or Serratia_liquefaciens_S45_bc45__testmultiplegenomes.RAST.CDS.458) or Serratia_liquefaciens_S45_bc45__testmultiplegenomes.RAST.CDS.239 or Serratia_liquefaciens_S45_bc45__testmultiplegenomes.RAST.CDS.5491 or (Serratia_liquefaciens_S45_bc45__testmultiplegenomes.RAST.CDS.1407 or Serratia_liquefaciens_S45_bc45__testmultiplegenomes.RAST.CDS.4145) or Serratia_liquefaciens_S45_bc45__testmultiplegenomes.RAST.CDS.239 or Serratia_liquefaciens_S45_bc45__testmultiplegenomes.RAST.CDS.3194 | -
Hydrolysis of L-methionyl-L-alanine | H2O + L-methionyl-L-alanine ⇌ L-alanine + L-methionine | cytosol | - | (Serratia_liquefaciens_S45_bc45__testmultiplegenomes.RAST.CDS.3020 or Serratia_liquefaciens_S45_bc45__testmultiplegenomes.RAST.CDS.458) or Serratia_liquefaciens_S45_bc45__testmultiplegenomes.RAST.CDS.239 or Serratia_liquefaciens_S45_bc45__testmultiplegenomes.RAST.CDS.5491 or (Serratia_liquefaciens_S45_bc45__testmultiplegenomes.RAST.CDS.1407 or Serratia_liquefaciens_S45_bc45__testmultiplegenomes.RAST.CDS.4145) or Serratia_liquefaciens_S45_bc45__testmultiplegenomes.RAST.CDS.239 or Serratia_liquefaciens_S45_bc45__testmultiplegenomes.RAST.CDS.3194 | -
Hydrolysis of Glycyl-L-methionine | Glycyl-L-methionine + H2O ⇌ Glycine + L-methionine | cytosol | - | (Serratia_liquefaciens_S45_bc45__testmultiplegenomes.RAST.CDS.458 or Serratia_liquefaciens_S45_bc45__testmultiplegenomes.RAST.CDS.3020) or Serratia_liquefaciens_S45_bc45__testmultiplegenomes.RAST.CDS.239 or Serratia_liquefaciens_S45_bc45__testmultiplegenomes.RAST.CDS.5491 or (Serratia_liquefaciens_S45_bc45__testmultiplegenomes.RAST.CDS.1407 or Serratia_liquefaciens_S45_bc45__testmultiplegenomes.RAST.CDS.4145) or Serratia_liquefaciens_S45_bc45__testmultiplegenomes.RAST.CDS.239 or Serratia_liquefaciens_S45_bc45__testmultiplegenomes.RAST.CDS.3194 | -
Hydrolysis of Glycyl-L-asparagine | Glycyl-L-asparagine + H2O ⇌ L-asparagine + Glycine | cytosol | - | (Serratia_liquefaciens_S45_bc45__testmultiplegenomes.RAST.CDS.3020 or Serratia_liquefaciens_S45_bc45__testmultiplegenomes.RAST.CDS.458) or Serratia_liquefaciens_S45_bc45__testmultiplegenomes.RAST.CDS.239 or Serratia_liquefaciens_S45_bc45__testmultiplegenomes.RAST.CDS.5491 or (Serratia_liquefaciens_S45_bc45__testmultiplegenomes.RAST.CDS.1407 or Serratia_liquefaciens_S45_bc45__testmultiplegenomes.RAST.CDS.4145) or Serratia_liquefaciens_S45_bc45__testmultiplegenomes.RAST.CDS.239 or Serratia_liquefaciens_S45_bc45__testmultiplegenomes.RAST.CDS.3194 | -
Hydrolysis of Glycyl-L-aspartate | Glycyl-L-aspartate + H2O ⇌ L-aspartate + Glycine | cytosol | - | (Serratia_liquefaciens_S45_bc45__testmultiplegenomes.RAST.CDS.3020 or Serratia_liquefaciens_S45_bc45__testmultiplegenomes.RAST.CDS.458) or Serratia_liquefaciens_S45_bc45__testmultiplegenomes.RAST.CDS.239 or Serratia_liquefaciens_S45_bc45__testmultiplegenomes.RAST.CDS.5491 or (Serratia_liquefaciens_S45_bc45__testmultiplegenomes.RAST.CDS.4145 or Serratia_liquefaciens_S45_bc45__testmultiplegenomes.RAST.CDS.1407) or Serratia_liquefaciens_S45_bc45__testmultiplegenomes.RAST.CDS.239 or Serratia_liquefaciens_S45_bc45__testmultiplegenomes.RAST.CDS.3194 | -
Hydrolysis of Glycyl-L-glutamine | Glycyl-L-glutamine + H2O ⇌ L-glutamine + Glycine | cytosol | - | (Serratia_liquefaciens_S45_bc45__testmultiplegenomes.RAST.CDS.458 or Serratia_liquefaciens_S45_bc45__testmultiplegenomes.RAST.CDS.3020) or Serratia_liquefaciens_S45_bc45__testmultiplegenomes.RAST.CDS.239 or Serratia_liquefaciens_S45_bc45__testmultiplegenomes.RAST.CDS.5491 or (Serratia_liquefaciens_S45_bc45__testmultiplegenomes.RAST.CDS.1407 or Serratia_liquefaciens_S45_bc45__testmultiplegenomes.RAST.CDS.4145) or Serratia_liquefaciens_S45_bc45__testmultiplegenomes.RAST.CDS.239 or Serratia_liquefaciens_S45_bc45__testmultiplegenomes.RAST.CDS.3194 | -
Hydrolysis of Glycyl-L-glutamate | Glycyl-L-glutamate + H2O ⇌ L-glutamate + Glycine | cytosol | - | (Serratia_liquefaciens_S45_bc45__testmultiplegenomes.RAST.CDS.3020 or Serratia_liquefaciens_S45_bc45__testmultiplegenomes.RAST.CDS.458) or Serratia_liquefaciens_S45_bc45__testmultiplegenomes.RAST.CDS.239 or Serratia_liquefaciens_S45_bc45__testmultiplegenomes.RAST.CDS.5491 or (Serratia_liquefaciens_S45_bc45__testmultiplegenomes.RAST.CDS.4145 or Serratia_liquefaciens_S45_bc45__testmultiplegenomes.RAST.CDS.1407) or Serratia_liquefaciens_S45_bc45__testmultiplegenomes.RAST.CDS.239 or Serratia_liquefaciens_S45_bc45__testmultiplegenomes.RAST.CDS.3194 | -
Hydrolysis of Glycylleucine | Glycylleucine + H2O ⇌ Glycine + L-leucine | cytosol | 3.4.11.2 | (Serratia_liquefaciens_S45_bc45__testmultiplegenomes.RAST.CDS.458 or Serratia_liquefaciens_S45_bc45__testmultiplegenomes.RAST.CDS.3020) or Serratia_liquefaciens_S45_bc45__testmultiplegenomes.RAST.CDS.239 or Serratia_liquefaciens_S45_bc45__testmultiplegenomes.RAST.CDS.5491 or (Serratia_liquefaciens_S45_bc45__testmultiplegenomes.RAST.CDS.4145 or Serratia_liquefaciens_S45_bc45__testmultiplegenomes.RAST.CDS.1407) or Serratia_liquefaciens_S45_bc45__testmultiplegenomes.RAST.CDS.239 or Serratia_liquefaciens_S45_bc45__testmultiplegenomes.RAST.CDS.3194 | -
Hydrolysis of Glycylphenylalanine | Glycylphenylalanine + H2O ⇌ Glycine + L-phenylalanine | cytosol | 3.4.11.2, 3.4.13 | (Serratia_liquefaciens_S45_bc45__testmultiplegenomes.RAST.CDS.458 or Serratia_liquefaciens_S45_bc45__testmultiplegenomes.RAST.CDS.3020) or Serratia_liquefaciens_S45_bc45__testmultiplegenomes.RAST.CDS.239 or Serratia_liquefaciens_S45_bc45__testmultiplegenomes.RAST.CDS.5491 or (Serratia_liquefaciens_S45_bc45__testmultiplegenomes.RAST.CDS.1407 or Serratia_liquefaciens_S45_bc45__testmultiplegenomes.RAST.CDS.4145) or Serratia_liquefaciens_S45_bc45__testmultiplegenomes.RAST.CDS.239 or Serratia_liquefaciens_S45_bc45__testmultiplegenomes.RAST.CDS.3194 | -
Hydrolysis of Prolylglycine | Glycylproline + H2O ⇌ Glycine + L-proline | cytosol | 3.4.13.18 | (Serratia_liquefaciens_S45_bc45__testmultiplegenomes.RAST.CDS.3020 or Serratia_liquefaciens_S45_bc45__testmultiplegenomes.RAST.CDS.458) or Serratia_liquefaciens_S45_bc45__testmultiplegenomes.RAST.CDS.239 or Serratia_liquefaciens_S45_bc45__testmultiplegenomes.RAST.CDS.5491 or (Serratia_liquefaciens_S45_bc45__testmultiplegenomes.RAST.CDS.4145 or Serratia_liquefaciens_S45_bc45__testmultiplegenomes.RAST.CDS.1407) or Serratia_liquefaciens_S45_bc45__testmultiplegenomes.RAST.CDS.239 or Serratia_liquefaciens_S45_bc45__testmultiplegenomes.RAST.CDS.3194 | -
Hydrolysis of Glycyl-L-tyrosine | Glycyl-L-tyrosine + H2O ⇌ Glycine + L-tyrosine | cytosol | - | (Serratia_liquefaciens_S45_bc45__testmultiplegenomes.RAST.CDS.458 or Serratia_liquefaciens_S45_bc45__testmultiplegenomes.RAST.CDS.3020) or Serratia_liquefaciens_S45_bc45__testmultiplegenomes.RAST.CDS.239 or Serratia_liquefaciens_S45_bc45__testmultiplegenomes.RAST.CDS.5491 or (Serratia_liquefaciens_S45_bc45__testmultiplegenomes.RAST.CDS.4145 or Serratia_liquefaciens_S45_bc45__testmultiplegenomes.RAST.CDS.1407) or Serratia_liquefaciens_S45_bc45__testmultiplegenomes.RAST.CDS.239 or Serratia_liquefaciens_S45_bc45__testmultiplegenomes.RAST.CDS.3194 | -
Gly-Cys aminopeptidase | Gly-Cys + H2O → L-cysteine + Glycine | cytosol | - | (Serratia_liquefaciens_S45_bc45__testmultiplegenomes.RAST.CDS.3020 or Serratia_liquefaciens_S45_bc45__testmultiplegenomes.RAST.CDS.458) or Serratia_liquefaciens_S45_bc45__testmultiplegenomes.RAST.CDS.239 or Serratia_liquefaciens_S45_bc45__testmultiplegenomes.RAST.CDS.5491 or (Serratia_liquefaciens_S45_bc45__testmultiplegenomes.RAST.CDS.1407 or Serratia_liquefaciens_S45_bc45__testmultiplegenomes.RAST.CDS.4145) or Serratia_liquefaciens_S45_bc45__testmultiplegenomes.RAST.CDS.239 or Serratia_liquefaciens_S45_bc45__testmultiplegenomes.RAST.CDS.3194 | -

Subsystem: Peptide metabolism